Organism: Homo sapiens
Category: Metabolic

Description
A triglyceride (TG, triacylglycerol, TAG, or triacylglyceride) is an ester derived from glycerol and three fatty acids. Triglycerides are the main constituents of body fat in humans and other animals, as well as vegetable fat. They are also present in the blood to enable the bidirectional transference of adipose fat and blood glucose from the liver, and are a major component of human skin oils. (Wikipedia) De novo biosynthesis of triglycerides is also known as the phosphatidic acid pathway, and it is mainly associated with the liver and adipose tissue. All membrane-localized enzymes are coloured dark green in the image. First, dihydroxyacetone phosphate (or glycerone phosphate) from glycolysis is used by the cytosolic enzyme glycerol-3-phosphate dehydrogenase [NAD(+)] to synthesize sn-glycerol 3-phosphate. Second, the mitochondrial outer membrane enzyme glycerol-3-phosphate acyltransferase esterifies an acyl-group to the sn-1 position of sn-glycerol 3-phosphate to form 1-acyl-sn-glycerol 3-phosphate (lysophosphatidic acid or LPA). The next three steps are localized to the endoplasmic reticulum membrane. The enzyme 1-acyl-sn-glycerol-3-phosphate acyltransferase converts LPA into phosphatidic acid (1,2-diacyl-sn-glycerol 3-phosphate) by esterifying an acyl-group to the sn-2 position of the glycerol backbone. Next, magnesium-dependent phosphatidate phosphatase catalyzes the conversion of phosphatidic acid into diacylglycerol. Last, the enzyme diacylglycerol O-acyltransferase synthesizes triacylglycerol from diacylglycerol and a fatty acyl-CoA.

Proteins
Glycerol-3-phosphate acyltransferase 1, mitochondrial (GPAM, Q9HCL2); Glycerol-3-phosphate dehydrogenase [NAD(+)], cytoplasmic (GPD1, P21695); 1-acyl-sn-glycerol-3-phosphate acyltransferase alpha (AGPAT1, Q99943); Diacylglycerol O-acyltransferase 1 (DGAT1, O75907); Phosphatidate phosphatase LPIN1 (LPIN1, Q14693)

Metabolites
Coenzyme A; DG(18:3(9Z,12Z,15Z)/16:1(9Z)/0:0); Dihydroxyacetone phosphate; Eicosapentaenoyl-CoA; Glycerol 3-phosphate; Hydrogen Ion; LPA(18:3(9Z,12Z,15Z)/0:0); NAD; NADH; PA(18:3(9Z,12Z,15Z)/16:1(9Z)); Palmitoleyl-CoA; Phosphate; TG(18:3(9Z,12Z,15Z)/16:1(9Z)/20:5(5Z,8Z,11Z,14Z,17Z)); Water; alpha-Linolenoyl-CoA

Reactions and transport
1. NADH + Dihydroxyacetone phosphate + Hydrogen Ion => NAD + Glycerol 3-phosphate; enzyme: Glycerol-3-phosphate dehydrogenase [NAD(+)], cytoplasmic (GPD1)
2. alpha-Linolenoyl-CoA + Glycerol 3-phosphate => Coenzyme A + LPA(18:3(9Z,12Z,15Z)/0:0); enzyme: Glycerol-3-phosphate acyltransferase 1, mitochondrial (GPAM)
3. LPA(18:3(9Z,12Z,15Z)/0:0) + Palmitoleyl-CoA => Coenzyme A + PA(18:3(9Z,12Z,15Z)/16:1(9Z)); enzyme: 1-acyl-sn-glycerol-3-phosphate acyltransferase alpha (AGPAT1)
4. Water + PA(18:3(9Z,12Z,15Z)/16:1(9Z)) => DG(18:3(9Z,12Z,15Z)/16:1(9Z)/0:0) + Phosphate; enzyme: Phosphatidate phosphatase LPIN1 (LPIN1)
5. Eicosapentaenoyl-CoA + DG(18:3(9Z,12Z,15Z)/16:1(9Z)/0:0) => TG(18:3(9Z,12Z,15Z)/16:1(9Z)/20:5(5Z,8Z,11Z,14Z,17Z)) + Coenzyme A; enzyme: Diacylglycerol O-acyltransferase 1 (DGAT1)

Linked pathways
Glycolysis via Dihydroxyacetone phosphate

References
PMID 18238778, PMID 21873652, PMID 16214399, PMID 8944226, PMID 24549054, PMID 7772607, PMID 14702039, PMID 17974005

Pathway: De Novo Triacylglycerol Biosynthesis TG(18:3(9Z,12Z,15Z)/16:1(9Z)/20:5(5Z,8Z,11Z,14Z,17Z)) (SMP0025672, PW026547)